One subsystem of AGORA2 Blautia torques ERR1022291, a genome-scale metabolic model of Blautia torques ERR1022291, version 2.01: 140 reactions and 91 genes.

1. meso-2,6-Diaminoheptanedioate transport via proton symport, reversible
   meso-2,6-Diaminoheptanedioate [extracellular space] + H+ [extracellular space] <-> meso-2,6-Diaminoheptanedioate [cytosol] + H+ [cytosol]

2. 4-aminobenzoic acid transport via proton symport
   4-Aminobenzoate [extracellular space] + H+ [extracellular space] -> 4-Aminobenzoate [cytosol] + H+ [cytosol]

3. Acetaldehyde Reversible Transport
   Acetaldehyde [extracellular space] <-> Acetaldehyde [cytosol]

4. N-acetylgalactosamine reversible transport via proton symport
   N-acetyl-D-galactosamine [extracellular space] + H+ [extracellular space] <-> N-acetyl-D-galactosamine [cytosol] + H+ [cytosol]

5. N-acetylglucosamine transport via proton symport irreversible
   N-acetyl-D-glucosamine [extracellular space] + H+ [extracellular space] -> N-acetyl-D-glucosamine [cytosol] + H+ [cytosol]

6. N-Acetyl-D-glucosamine transport via PEP:Pyr PTS, EC 2.7.1.69
   N-acetyl-D-glucosamine [extracellular space] + Phosphoenolpyruvate [cytosol] -> N-acetyl-D-glucosamine 6-phosphate(2-) [cytosol] + Pyruvate [cytosol]
   Genes: (ERR1022291.contigs.RAST.CDS.1503 or ERR1022291.contigs.RAST.CDS.586) and ERR1022291.contigs.RAST.CDS.1443 and ERR1022291.contigs.RAST.CDS.1443 and ERR1022291.contigs.RAST.CDS.1503

7. N-acetylneuraminic acid uptake via ABC transporter
   N-acetylneuraminate [extracellular space] + ATP [cytosol] + H2O [cytosol] -> N-acetylneuraminate [cytosol] + ADP [cytosol] + H+ [cytosol] + phosphate [cytosol]

8. acetate transporter
   Acetate [extracellular space] <-> Acetate [cytosol]

9. adenine transport in via proton symport
   Adenine [extracellular space] + H+ [extracellular space] -> Adenine [cytosol] + H+ [cytosol]

10. Adenosylcobalamin transport via ABC system
   Adenosylcobalamin [extracellular space] + ATP [cytosol] + H2O [cytosol] -> Adenosylcobalamin [cytosol] + ADP [cytosol] + H+ [cytosol] + phosphate [cytosol]
   Genes: ERR1022291.contigs.RAST.CDS.962 and ERR1022291.contigs.RAST.CDS.961 and ERR1022291.contigs.RAST.CDS.963

11. L-alanyl-L-aspartate transport via ABC system
   L-alanyl-L-aspartate [extracellular space] + ATP [cytosol] + H2O [cytosol] -> ADP [cytosol] + L-alanyl-L-aspartate [cytosol] + H+ [cytosol] + phosphate [cytosol]
   Genes: (ERR1022291.contigs.RAST.CDS.3089 or ERR1022291.contigs.RAST.CDS.2079) or ERR1022291.contigs.RAST.CDS.2081 or (ERR1022291.contigs.RAST.CDS.2082 or ERR1022291.contigs.RAST.CDS.2483 or ERR1022291.contigs.RAST.CDS.2768)

12. L-alanyl-L-glutamine transport via ABC system
   L-alanyl-L-glutamine [extracellular space] + ATP [cytosol] + H2O [cytosol] -> ADP [cytosol] + L-alanyl-L-glutamine [cytosol] + H+ [cytosol] + phosphate [cytosol]
   Genes: (ERR1022291.contigs.RAST.CDS.2079 or ERR1022291.contigs.RAST.CDS.3089) or ERR1022291.contigs.RAST.CDS.2081 or (ERR1022291.contigs.RAST.CDS.2768 or ERR1022291.contigs.RAST.CDS.2483 or ERR1022291.contigs.RAST.CDS.2082)

13. L-alanyl-L-glutamate transport via ABC system
   L-alanyl-L-glutamate [extracellular space] + ATP [cytosol] + H2O [cytosol] -> ADP [cytosol] + L-alanyl-L-glutamate [cytosol] + H+ [cytosol] + phosphate [cytosol]
   Genes: (ERR1022291.contigs.RAST.CDS.2079 or ERR1022291.contigs.RAST.CDS.3089) or ERR1022291.contigs.RAST.CDS.2081 or (ERR1022291.contigs.RAST.CDS.2768 or ERR1022291.contigs.RAST.CDS.2082 or ERR1022291.contigs.RAST.CDS.2483)

14. L-alanylglycine transport via ABC system
   L-alanylglycine [extracellular space] + ATP [cytosol] + H2O [cytosol] -> ADP [cytosol] + L-alanylglycine [cytosol] + H+ [cytosol] + phosphate [cytosol]
   Genes: (ERR1022291.contigs.RAST.CDS.2079 or ERR1022291.contigs.RAST.CDS.3089) or ERR1022291.contigs.RAST.CDS.2081 or (ERR1022291.contigs.RAST.CDS.2082 or ERR1022291.contigs.RAST.CDS.2483 or ERR1022291.contigs.RAST.CDS.2768)

15. L-alanyl-L-histidine transport via ABC system
   L-alanyl-L-histidine [extracellular space] + ATP [cytosol] + H2O [cytosol] -> ADP [cytosol] + L-alanyl-L-histidine [cytosol] + H+ [cytosol] + phosphate [cytosol]
   Genes: (ERR1022291.contigs.RAST.CDS.2079 or ERR1022291.contigs.RAST.CDS.3089) or ERR1022291.contigs.RAST.CDS.2081 or (ERR1022291.contigs.RAST.CDS.2768 or ERR1022291.contigs.RAST.CDS.2082 or ERR1022291.contigs.RAST.CDS.2483)

16. L-alanyl-L-leucine transport via ABC system
   L-alanyl-L-leucine [extracellular space] + ATP [cytosol] + H2O [cytosol] -> ADP [cytosol] + L-alanyl-L-leucine [cytosol] + H+ [cytosol] + phosphate [cytosol]
   Genes: (ERR1022291.contigs.RAST.CDS.2079 or ERR1022291.contigs.RAST.CDS.3089) or ERR1022291.contigs.RAST.CDS.2081 or (ERR1022291.contigs.RAST.CDS.2768 or ERR1022291.contigs.RAST.CDS.2082 or ERR1022291.contigs.RAST.CDS.2483)

17. L-alanyl-L-threonine transport via ABC system
   L-alanyl-L-threonine [extracellular space] + ATP [cytosol] + H2O [cytosol] -> ADP [cytosol] + L-alanyl-L-threonine [cytosol] + H+ [cytosol] + phosphate [cytosol]
   Genes: (ERR1022291.contigs.RAST.CDS.2079 or ERR1022291.contigs.RAST.CDS.3089) or ERR1022291.contigs.RAST.CDS.2081 or (ERR1022291.contigs.RAST.CDS.2082 or ERR1022291.contigs.RAST.CDS.2483 or ERR1022291.contigs.RAST.CDS.2768)

18. L-Alanine Reversible Transport via Proton Symport
   L-alanine [extracellular space] + H+ [extracellular space] <-> L-alanine [cytosol] + H+ [cytosol]
   Genes: ERR1022291.contigs.RAST.CDS.1348

19. Allatoin transport in via proton symport
   Allantoin [extracellular space] + H+ [extracellular space] <-> Allantoin [cytosol] + H+ [cytosol]
   Genes: ERR1022291.contigs.RAST.CDS.2596 or ERR1022291.contigs.RAST.CDS.3063

20. arbutin transport via PEP:Pyr PTS
   Arbutin [extracellular space] + Phosphoenolpyruvate [cytosol] -> Arbutin 6-phosphate [cytosol] + Pyruvate [cytosol]
   Genes: (ERR1022291.contigs.RAST.CDS.950 or ERR1022291.contigs.RAST.CDS.1843 or ERR1022291.contigs.RAST.CDS.1840) and ERR1022291.contigs.RAST.CDS.1503 and (ERR1022291.contigs.RAST.CDS.1843 or ERR1022291.contigs.RAST.CDS.950 or ERR1022291.contigs.RAST.CDS.1840) and (ERR1022291.contigs.RAST.CDS.1840 or ERR1022291.contigs.RAST.CDS.1843 or ERR1022291.contigs.RAST.CDS.950) and (ERR1022291.contigs.RAST.CDS.586 or ERR1022291.contigs.RAST.CDS.1503)

21. L-arabinose transport via ABC system, EC 3.6.3.17
   L-arabinose [extracellular space] + ATP [cytosol] + H2O [cytosol] -> ADP [cytosol] + L-arabinose [cytosol] + H+ [cytosol] + phosphate [cytosol]
   Genes: ((ERR1022291.contigs.RAST.CDS.143 or ERR1022291.contigs.RAST.CDS.645 or ERR1022291.contigs.RAST.CDS.1042) and (ERR1022291.contigs.RAST.CDS.1041 or ERR1022291.contigs.RAST.CDS.142 or ERR1022291.contigs.RAST.CDS.2635) and (ERR1022291.contigs.RAST.CDS.2636 or ERR1022291.contigs.RAST.CDS.141 or ERR1022291.contigs.RAST.CDS.1040)) or (ERR1022291.contigs.RAST.CDS.1379 or ERR1022291.contigs.RAST.CDS.319)

22. L-asparagine reversible transport via proton symport
   L-asparagine [extracellular space] + H+ [extracellular space] <-> L-asparagine [cytosol] + H+ [cytosol]

23. L-aspartate reversible transport via proton symport
   L-aspartate [extracellular space] + H+ [extracellular space] <-> L-aspartate [cytosol] + H+ [cytosol]

24. Biotin transport via ABC system
   ATP [cytosol] + Biotin [extracellular space] + H2O [cytosol] -> ADP [cytosol] + Biotin [cytosol] + H+ [cytosol] + phosphate [cytosol]
   Genes: ERR1022291.contigs.RAST.CDS.668

25. Calcium transport via proton antiport, irreversible
   calcium(2+) [extracellular space] + H+ [cytosol] -> calcium(2+) [cytosol] + H+ [extracellular space]

26. Cob(1)alamin transport via ABC system, EC 3.6.3.33
   ATP [cytosol] + Cob(I)alamin [extracellular space] + H2O [cytosol] -> ADP [cytosol] + Cob(I)alamin [cytosol] + H+ [cytosol] + phosphate [cytosol]
   Genes: ERR1022291.contigs.RAST.CDS.962 and unknown gene and ERR1022291.contigs.RAST.CDS.961 and ERR1022291.contigs.RAST.CDS.963

27. Cob(II)alamin transport via ABC system
   ATP [cytosol] + Cob(II)alamin [extracellular space] + H2O [cytosol] -> ADP [cytosol] + Cob(II)alamin [cytosol] + H+ [cytosol] + phosphate [cytosol]
   Genes: ERR1022291.contigs.RAST.CDS.963 and ERR1022291.contigs.RAST.CDS.961 and ERR1022291.contigs.RAST.CDS.962

28. cadmium transport out via ABC system, EC 3.6.3.3, 3.6.3.46
   ATP [cytosol] + Cadmium [cytosol] + H2O [cytosol] -> ADP [cytosol] + Cadmium [extracellular space] + H+ [cytosol] + phosphate [cytosol]
   Genes: ERR1022291.contigs.RAST.CDS.88 or ERR1022291.contigs.RAST.CDS.2878 or ERR1022291.contigs.RAST.CDS.2781 or ERR1022291.contigs.RAST.CDS.333 or ERR1022291.contigs.RAST.CDS.332

29. cellobiose transport via PEPPyr PTS
   cellobiose [extracellular space] + Phosphoenolpyruvate [cytosol] -> 6-Phospho-beta-D-glucosyl-(1,4)-D-glucose [cytosol] + Pyruvate [cytosol]
   Genes: (ERR1022291.contigs.RAST.CDS.953 and ERR1022291.contigs.RAST.CDS.954) or (ERR1022291.contigs.RAST.CDS.2843 or ERR1022291.contigs.RAST.CDS.955)

30. L-cysteinylglycine transport via ABC system
   ATP [cytosol] + L-cysteinylglycine [extracellular space] + H2O [cytosol] -> ADP [cytosol] + L-cysteinylglycine [cytosol] + H+ [cytosol] + phosphate [cytosol]
   Genes: (ERR1022291.contigs.RAST.CDS.3089 or ERR1022291.contigs.RAST.CDS.2079) or ERR1022291.contigs.RAST.CDS.2081 or (ERR1022291.contigs.RAST.CDS.2768 or ERR1022291.contigs.RAST.CDS.2082 or ERR1022291.contigs.RAST.CDS.2483)

31. CO2 Transporter via Diffusion
   CO2 [extracellular space] <-> CO2 [cytosol]

32. cobalt transport in/out via permease (no H+)
   Co2+ [cytosol] <-> Co2+ [extracellular space]
   Genes: ERR1022291.contigs.RAST.CDS.1057

33. chromate transport out via proton antiport
   chromate [cytosol] + H+ [extracellular space] <-> chromate [extracellular space] + H+ [cytosol]
   Genes: ERR1022291.contigs.RAST.CDS.967

34. cytosine transport in via proton symport
   cytosine [extracellular space] + H+ [extracellular space] -> cytosine [cytosol] + H+ [cytosol]
   Genes: ERR1022291.contigs.RAST.CDS.3063 or ERR1022291.contigs.RAST.CDS.2596

35. L-cysteine reversible transport via proton symport
   L-cysteine [extracellular space] + H+ [extracellular space] <-> L-cysteine [cytosol] + H+ [cytosol]

36. D-Alanine Transport via Proton Symport
   D-alanine [extracellular space] + H+ [extracellular space] <-> D-alanine [cytosol] + H+ [cytosol]
   Genes: ERR1022291.contigs.RAST.CDS.1348

37. Fatty acid (dodecanoate) transport via facilitated irreversible diffusion
   laurate [extracellular space] <-> laurate [cytosol]

38. Dextrin uptake via ABC transporter
   ATP [cytosol] + Dextrin [extracellular space] + H2O [cytosol] -> ADP [cytosol] + Dextrin [cytosol] + H+ [cytosol] + phosphate [cytosol]

39. Deoxyribose transport via ABC system
   ATP [cytosol] + 2-deoxy-D-ribose [extracellular space] + H2O [cytosol] -> ADP [cytosol] + 2-deoxy-D-ribose [cytosol] + H+ [cytosol] + phosphate [cytosol]
   Genes: unknown genes and ERR1022291.contigs.RAST.CDS.1394 and unknown gene

40. D-Lactate Transport via Proton Symport
   H+ [extracellular space] + D-lactate [extracellular space] <-> H+ [cytosol] + D-lactate [cytosol]

41. ethanol reversible transport via proton symport
   Ethanol [extracellular space] + H+ [extracellular space] <-> Ethanol [cytosol] + H+ [cytosol]

42. iron (II) transport via ABC system
   ATP [cytosol] + Fe2+ [extracellular space] + H2O [cytosol] -> ADP [cytosol] + Fe2+ [cytosol] + H+ [cytosol] + phosphate [cytosol]
   Genes: ERR1022291.contigs.RAST.CDS.1625 or ERR1022291.contigs.RAST.CDS.2884

43. iron (III) transport via ABC system, EC 3.6.3.30
   ATP [cytosol] + Fe3+ [extracellular space] + H2O [cytosol] -> ADP [cytosol] + Fe3+ [cytosol] + H+ [cytosol] + phosphate [cytosol]

44. Folate Transport via Proton Symport
   Folate [extracellular space] + H+ [extracellular space] <-> Folate [cytosol] + H+ [cytosol]

45. formate transport in via proton symport
   Formate [extracellular space] + H+ [extracellular space] <-> Formate [cytosol] + H+ [cytosol]
   Genes: ERR1022291.contigs.RAST.CDS.1612

46. D-fructose transport via PEP:Pyr PTS
   D-Fructose [extracellular space] + Phosphoenolpyruvate [cytosol] -> D-Fructose 1-phosphate [cytosol] + Pyruvate [cytosol]
   Genes: ERR1022291.contigs.RAST.CDS.2905 and ERR1022291.contigs.RAST.CDS.1503 and ERR1022291.contigs.RAST.CDS.2905 and (ERR1022291.contigs.RAST.CDS.1503 or ERR1022291.contigs.RAST.CDS.586) and ERR1022291.contigs.RAST.CDS.2905

47. fumarate irreversible transport via symport
   Fumarate [extracellular space] + H+ [extracellular space] -> Fumarate [cytosol] + H+ [cytosol]

48. Galactitol transport via PEP:Pyr PTS
   galactitol [extracellular space] + Phosphoenolpyruvate [cytosol] -> Galactitol 1-phosphate [cytosol] + Pyruvate [cytosol]
   Genes: (ERR1022291.contigs.RAST.CDS.586 or ERR1022291.contigs.RAST.CDS.1503) and unknown genes and ERR1022291.contigs.RAST.CDS.1503

49. D-galactose transport via ABC system, EC 3.6.3.17
   ATP [cytosol] + D-Galactose [extracellular space] + H2O [cytosol] -> ADP [cytosol] + D-Galactose [cytosol] + H+ [cytosol] + phosphate [cytosol]

50. D-glucosamine transport via PEP:Pyr PTS
   D-Glucosamine [extracellular space] + Phosphoenolpyruvate [cytosol] -> D-Glucosamine 6-phosphate [cytosol] + Pyruvate [cytosol]
   Genes: ERR1022291.contigs.RAST.CDS.1503 and (ERR1022291.contigs.RAST.CDS.1503 or ERR1022291.contigs.RAST.CDS.586)

51. D-glucose transport via ABC system, EC 3.6.3.17
   ATP [cytosol] + D-glucose [extracellular space] + H2O [cytosol] -> ADP [cytosol] + D-glucose [cytosol] + H+ [cytosol] + phosphate [cytosol]
   Genes: ((ERR1022291.contigs.RAST.CDS.2635 or ERR1022291.contigs.RAST.CDS.142 or ERR1022291.contigs.RAST.CDS.1041) and (ERR1022291.contigs.RAST.CDS.143 or ERR1022291.contigs.RAST.CDS.645 or ERR1022291.contigs.RAST.CDS.1042) and (ERR1022291.contigs.RAST.CDS.1040 or ERR1022291.contigs.RAST.CDS.2636 or ERR1022291.contigs.RAST.CDS.141)) or (ERR1022291.contigs.RAST.CDS.319 or ERR1022291.contigs.RAST.CDS.1379)

52. D-glucose transport via PEP:Pyr PTS
   D-glucose [extracellular space] + Phosphoenolpyruvate [cytosol] -> D-Glucose 6-phosphate [cytosol] + Pyruvate [cytosol]
   Genes: ((ERR1022291.contigs.RAST.CDS.1503 or ERR1022291.contigs.RAST.CDS.836) and ERR1022291.contigs.RAST.CDS.836 and ERR1022291.contigs.RAST.CDS.836) or ((ERR1022291.contigs.RAST.CDS.1503 or ERR1022291.contigs.RAST.CDS.836) and (ERR1022291.contigs.RAST.CDS.586 or ERR1022291.contigs.RAST.CDS.1503) and ERR1022291.contigs.RAST.CDS.836 and ERR1022291.contigs.RAST.CDS.1503 and ERR1022291.contigs.RAST.CDS.836) or (ERR1022291.contigs.RAST.CDS.2663 and ERR1022291.contigs.RAST.CDS.2663)

53. L-glutamine reversible transport via proton symport
   L-glutamine [extracellular space] + H+ [extracellular space] <-> L-glutamine [cytosol] + H+ [cytosol]

54. L-glutamate transport via proton symport, reversible
   L-glutamate [extracellular space] + H+ [extracellular space] <-> L-glutamate [cytosol] + H+ [cytosol]
   Genes: ERR1022291.contigs.RAST.CDS.730 or ERR1022291.contigs.RAST.CDS.2253

55. Glycyl-L-asparagine transport via ABC system
   ATP [cytosol] + Glycyl-L-asparagine [extracellular space] + H2O [cytosol] -> ADP [cytosol] + Glycyl-L-asparagine [cytosol] + H+ [cytosol] + phosphate [cytosol]
   Genes: (ERR1022291.contigs.RAST.CDS.3089 or ERR1022291.contigs.RAST.CDS.2079) or ERR1022291.contigs.RAST.CDS.2081 or (ERR1022291.contigs.RAST.CDS.2768 or ERR1022291.contigs.RAST.CDS.2082 or ERR1022291.contigs.RAST.CDS.2483)

56. Glycyl-L-aspartate transport via ABC system
   ATP [cytosol] + Glycyl-L-aspartate [extracellular space] + H2O [cytosol] -> ADP [cytosol] + Glycyl-L-aspartate [cytosol] + H+ [cytosol] + phosphate [cytosol]
   Genes: (ERR1022291.contigs.RAST.CDS.3089 or ERR1022291.contigs.RAST.CDS.2079) or ERR1022291.contigs.RAST.CDS.2081 or (ERR1022291.contigs.RAST.CDS.2483 or ERR1022291.contigs.RAST.CDS.2082 or ERR1022291.contigs.RAST.CDS.2768)

57. Gly-Cys ABC transporter
   ATP [cytosol] + Gly-Cys [extracellular space] + H2O [cytosol] -> ADP [cytosol] + Gly-Cys [cytosol] + H+ [cytosol] + phosphate [cytosol]
   Genes: (ERR1022291.contigs.RAST.CDS.2079 or ERR1022291.contigs.RAST.CDS.3089) or ERR1022291.contigs.RAST.CDS.2081 or (ERR1022291.contigs.RAST.CDS.2768 or ERR1022291.contigs.RAST.CDS.2082 or ERR1022291.contigs.RAST.CDS.2483)

58. Glycerol Transport via Channel
   Glycerol [cytosol] <-> Glycerol [extracellular space]

59. Glycyl-L-glutamine transport via ABC system
   ATP [cytosol] + Glycyl-L-glutamine [extracellular space] + H2O [cytosol] -> ADP [cytosol] + Glycyl-L-glutamine [cytosol] + H+ [cytosol] + phosphate [cytosol]
   Genes: (ERR1022291.contigs.RAST.CDS.3089 or ERR1022291.contigs.RAST.CDS.2079) or ERR1022291.contigs.RAST.CDS.2081 or (ERR1022291.contigs.RAST.CDS.2768 or ERR1022291.contigs.RAST.CDS.2082 or ERR1022291.contigs.RAST.CDS.2483)

60. Glycyl-L-glutamate transport via ABC system
   ATP [cytosol] + Glycyl-L-glutamate [extracellular space] + H2O [cytosol] -> ADP [cytosol] + Glycyl-L-glutamate [cytosol] + H+ [cytosol] + phosphate [cytosol]
   Genes: (ERR1022291.contigs.RAST.CDS.3089 or ERR1022291.contigs.RAST.CDS.2079) or ERR1022291.contigs.RAST.CDS.2081 or (ERR1022291.contigs.RAST.CDS.2483 or ERR1022291.contigs.RAST.CDS.2082 or ERR1022291.contigs.RAST.CDS.2768)

61. Transport of Glycylleucine by the Apical Pept1 Amino Acid Transporters
   Glycylleucine [extracellular space] + H+ [extracellular space] -> Glycylleucine [cytosol] + H+ [cytosol]
   Genes: (ERR1022291.contigs.RAST.CDS.2079 or ERR1022291.contigs.RAST.CDS.3089) or ERR1022291.contigs.RAST.CDS.2081 or (ERR1022291.contigs.RAST.CDS.2768 or ERR1022291.contigs.RAST.CDS.2082 or ERR1022291.contigs.RAST.CDS.2483)

62. Glycyl-L-methionine transport via ABC system
   ATP [cytosol] + Glycyl-L-methionine [extracellular space] + H2O [cytosol] -> ADP [cytosol] + Glycyl-L-methionine [cytosol] + H+ [cytosol] + phosphate [cytosol]
   Genes: (ERR1022291.contigs.RAST.CDS.2079 or ERR1022291.contigs.RAST.CDS.3089) or ERR1022291.contigs.RAST.CDS.2081 or (ERR1022291.contigs.RAST.CDS.2082 or ERR1022291.contigs.RAST.CDS.2483 or ERR1022291.contigs.RAST.CDS.2768)

63. Glycyl-L-phenylalanine transport via ABC system
   ATP [cytosol] + Glycylphenylalanine [extracellular space] + H2O [cytosol] -> ADP [cytosol] + Glycylphenylalanine [cytosol] + H+ [cytosol] + phosphate [cytosol]
   Genes: (ERR1022291.contigs.RAST.CDS.3089 or ERR1022291.contigs.RAST.CDS.2079) or ERR1022291.contigs.RAST.CDS.2081 or (ERR1022291.contigs.RAST.CDS.2768 or ERR1022291.contigs.RAST.CDS.2082 or ERR1022291.contigs.RAST.CDS.2483)

64. Glycyl-L-proline transport via ABC system
   ATP [cytosol] + Glycylproline [extracellular space] + H2O [cytosol] -> ADP [cytosol] + Glycylproline [cytosol] + H+ [cytosol] + phosphate [cytosol]
   Genes: (ERR1022291.contigs.RAST.CDS.2079 or ERR1022291.contigs.RAST.CDS.3089) or ERR1022291.contigs.RAST.CDS.2081 or (ERR1022291.contigs.RAST.CDS.2082 or ERR1022291.contigs.RAST.CDS.2483 or ERR1022291.contigs.RAST.CDS.2768)

65. Glycyl-L-tyrosine transport via ABC system
   ATP [cytosol] + Glycyl-L-tyrosine [extracellular space] + H2O [cytosol] -> ADP [cytosol] + Glycyl-L-tyrosine [cytosol] + H+ [cytosol] + phosphate [cytosol]
   Genes: (ERR1022291.contigs.RAST.CDS.2079 or ERR1022291.contigs.RAST.CDS.3089) or ERR1022291.contigs.RAST.CDS.2081 or (ERR1022291.contigs.RAST.CDS.2082 or ERR1022291.contigs.RAST.CDS.2483 or ERR1022291.contigs.RAST.CDS.2768)

66. Glycine Reversible Transport via Proton Symport
   Glycine [extracellular space] + H+ [extracellular space] <-> Glycine [cytosol] + H+ [cytosol]

67. guanine transport in via proton symport
   Guanine [extracellular space] + H+ [extracellular space] -> Guanine [cytosol] + H+ [cytosol]

68. H2O Transport via Diffusion
   H2O [extracellular space] <-> H2O [cytosol]

69. hydrogen transport
   Hydrogen [cytosol] <-> Hydrogen [extracellular space]

70. Heme transport via ABC system, EC 3.6.3.41
   ATP [cytosol] + H2O [cytosol] + Protoheme [extracellular space] -> ADP [cytosol] + H+ [cytosol] + Protoheme [cytosol] + phosphate [cytosol]

71. Mercury (Hg+2) ABC transporter
   ATP [cytosol] + H2O [cytosol] + Hg2+ [cytosol] -> ADP [cytosol] + H+ [cytosol] + Hg2+ [extracellular space] + phosphate [cytosol]
   Genes: ERR1022291.contigs.RAST.CDS.2781 or ERR1022291.contigs.RAST.CDS.2878 or ERR1022291.contigs.RAST.CDS.333 or ERR1022291.contigs.RAST.CDS.88 or ERR1022291.contigs.RAST.CDS.332

72. L-histidine reversible transport via proton symport
   H+ [extracellular space] + L-histidine [extracellular space] <-> H+ [cytosol] + L-histidine [cytosol]

73. L-isoleucine transport via ABC system
   ATP [cytosol] + H2O [cytosol] + L-isoleucine [extracellular space] -> ADP [cytosol] + H+ [cytosol] + L-isoleucine [cytosol] + phosphate [cytosol]
   Genes: ERR1022291.contigs.RAST.CDS.168 or ERR1022291.contigs.RAST.CDS.173 or ERR1022291.contigs.RAST.CDS.170 or ERR1022291.contigs.RAST.CDS.169 or ERR1022291.contigs.RAST.CDS.171

74. lactose transport via ABC system (import)
   ATP [cytosol] + H2O [cytosol] + Lactose [extracellular space] -> ADP [cytosol] + H+ [cytosol] + Lactose [cytosol] + phosphate [cytosol]

75. L-leucine transport via ABC system
   ATP [cytosol] + H2O [cytosol] + L-leucine [extracellular space] -> ADP [cytosol] + H+ [cytosol] + L-leucine [cytosol] + phosphate [cytosol]
   Genes: ERR1022291.contigs.RAST.CDS.168 or ERR1022291.contigs.RAST.CDS.173 or ERR1022291.contigs.RAST.CDS.170 or ERR1022291.contigs.RAST.CDS.169 or ERR1022291.contigs.RAST.CDS.171

76. L-lysine transport out via proton antiport reversible
   H+ [extracellular space] + L-lysine [cytosol] <-> H+ [cytosol] + L-lysine [extracellular space]
   Genes: ERR1022291.contigs.RAST.CDS.1668

77. L-Lactate Reversible Transport via Proton Symport
   H+ [extracellular space] + L-lactate [extracellular space] <-> H+ [cytosol] + L-lactate [cytosol]

78. maltohexaose transport via ABC system
   ATP [cytosol] + H2O [cytosol] + Maltohexaose [extracellular space] -> ADP [cytosol] + H+ [cytosol] + Maltohexaose [cytosol] + phosphate [cytosol]
   Genes: ERR1022291.contigs.RAST.CDS.1379

79. Maltotriose transport via ABC system, EC 3.6.3
   ATP [cytosol] + H2O [cytosol] + maltotriose [extracellular space] -> ADP [cytosol] + H+ [cytosol] + maltotriose [cytosol] + phosphate [cytosol]
   Genes: unknown genes and ERR1022291.contigs.RAST.CDS.1379

80. maltose transport via ABC system, EC 3.6.3.19
   ATP [cytosol] + H2O [cytosol] + Maltose [extracellular space] -> ADP [cytosol] + H+ [cytosol] + Maltose [cytosol] + phosphate [cytosol]
   Genes: ERR1022291.contigs.RAST.CDS.1379 or ((ERR1022291.contigs.RAST.CDS.1040 or ERR1022291.contigs.RAST.CDS.2636 or ERR1022291.contigs.RAST.CDS.141) and (ERR1022291.contigs.RAST.CDS.2635 or ERR1022291.contigs.RAST.CDS.142 or ERR1022291.contigs.RAST.CDS.1041) and (ERR1022291.contigs.RAST.CDS.645 or ERR1022291.contigs.RAST.CDS.143 or ERR1022291.contigs.RAST.CDS.1042)) or (ERR1022291.contigs.RAST.CDS.1379 or ERR1022291.contigs.RAST.CDS.319)

81. maltose transport via PEP:Pyr PTS
   Maltose [extracellular space] + Phosphoenolpyruvate [cytosol] -> Maltose 6-phosphate [cytosol] + Pyruvate [cytosol]
   Genes: ERR1022291.contigs.RAST.CDS.1503 and ERR1022291.contigs.RAST.CDS.2663 and ERR1022291.contigs.RAST.CDS.2663 and (ERR1022291.contigs.RAST.CDS.586 or ERR1022291.contigs.RAST.CDS.1503)

82. mannotriose transport via ABC transporter
   ATP [cytosol] + H2O [cytosol] + mannotriose (beta-1,4) [extracellular space] -> ADP [cytosol] + H+ [cytosol] + mannotriose (beta-1,4) [cytosol] + phosphate [cytosol]

83. mannose transport via ABC transporter
   ATP [cytosol] + H2O [cytosol] + D-Mannose [extracellular space] -> ADP [cytosol] + H+ [cytosol] + D-Mannose [cytosol] + phosphate [cytosol]

84. D-mannose transport via PEP:Pyr PTS
   D-Mannose [extracellular space] + Phosphoenolpyruvate [cytosol] -> D-Mannose 6-phosphate [cytosol] + Pyruvate [cytosol]
   Genes: unknown gene and (ERR1022291.contigs.RAST.CDS.1503 or ERR1022291.contigs.RAST.CDS.586) and unknown gene and ERR1022291.contigs.RAST.CDS.1503 and unknown gene

85. Melibiose transport in via symport, reversible
   H+ [extracellular space] + Melibiose [extracellular space] <-> H+ [cytosol] + Melibiose [cytosol]
   Genes: ERR1022291.contigs.RAST.CDS.2584

86. L-methionyl-L-alanine transport via ABC system
   ATP [cytosol] + H2O [cytosol] + L-methionyl-L-alanine [extracellular space] -> ADP [cytosol] + H+ [cytosol] + L-methionyl-L-alanine [cytosol] + phosphate [cytosol]
   Genes: (ERR1022291.contigs.RAST.CDS.2079 or ERR1022291.contigs.RAST.CDS.3089) or ERR1022291.contigs.RAST.CDS.2081 or (ERR1022291.contigs.RAST.CDS.2483 or ERR1022291.contigs.RAST.CDS.2082 or ERR1022291.contigs.RAST.CDS.2768)

87. D-methionine transport via ABC system
   ATP [cytosol] + H2O [cytosol] + D-Methionine [extracellular space] -> ADP [cytosol] + H+ [cytosol] + D-Methionine [cytosol] + phosphate [cytosol]
   Genes: unknown gene and ERR1022291.contigs.RAST.CDS.2086 and ERR1022291.contigs.RAST.CDS.2085

88. L-methionine S-oxide transport via ABC system
   ATP [cytosol] + H2O [cytosol] + L-Methionine Sulfoxide [extracellular space] -> ADP [cytosol] + H+ [cytosol] + L-Methionine Sulfoxide [cytosol] + phosphate [cytosol]
   Genes: ERR1022291.contigs.RAST.CDS.2086 and ERR1022291.contigs.RAST.CDS.2085 and unknown gene

89. L-methionine R-oxide transport via ABC system
   ATP [cytosol] + H2O [cytosol] + L-methionine-R-sulfoxide [extracellular space] -> ADP [cytosol] + H+ [cytosol] + L-methionine-R-sulfoxide [cytosol] + phosphate [cytosol]
   Genes: ERR1022291.contigs.RAST.CDS.2086 and ERR1022291.contigs.RAST.CDS.2085 and unknown gene

90. L-methionine transport via ABC system
   ATP [cytosol] + H2O [cytosol] + L-methionine [extracellular space] -> ADP [cytosol] + H+ [cytosol] + L-methionine [cytosol] + phosphate [cytosol]
   Genes: ERR1022291.contigs.RAST.CDS.2086 and ERR1022291.contigs.RAST.CDS.2085 and unknown gene

91. Menaquinone secretion (menaquinone 7)
   Menaquinone 7 [extracellular space] -> Menaquinone 7 [cytosol]

92. Menaquinone Secretion/ Uptake (Menaquinone 8)
   Menaquinone 8 [cytosol] <-> Menaquinone 8 [extracellular space]

93. mannitol transport via PEP:Pyr PTS
   D-Mannitol [extracellular space] + Phosphoenolpyruvate [cytosol] -> D-Mannitol 1-phosphate [cytosol] + Pyruvate [cytosol]
   Genes: ERR1022291.contigs.RAST.CDS.1503 and unknown genes and (ERR1022291.contigs.RAST.CDS.586 or ERR1022291.contigs.RAST.CDS.1503)

94. manganese transport in via proton symport
   H+ [extracellular space] + Mn2+ [extracellular space] -> H+ [cytosol] + Mn2+ [cytosol]
   Genes: ERR1022291.contigs.RAST.CDS.1836

95. Nicotinic acid transport by proton symport reversible
   H+ [cytosol] + Nicotinate [cytosol] <-> H+ [extracellular space] + Nicotinate [extracellular space]

96. Sodium Proton Antiporter (H:Na Is 1:1)
   H+ [extracellular space] + Sodium [cytosol] <-> H+ [cytosol] + Sodium [extracellular space]
   Genes: (ERR1022291.contigs.RAST.CDS.1665 or ERR1022291.contigs.RAST.CDS.2139) or ((ERR1022291.contigs.RAST.CDS.1665 or ERR1022291.contigs.RAST.CDS.2139) and unknown gene)

97. Transport of Ammonium ion, EC 3.2.1.18
   Ammonium [extracellular space] <-> Ammonium [cytosol]

98. O2 transport in via diffusion
   O2 [extracellular space] -> O2 [cytosol]

99. Octadecanoate transport via proton symport
   H+ [extracellular space] + octadecanoate (n-C18:0) [extracellular space] -> H+ [cytosol] + octadecanoate (n-C18:0) [cytosol]

100. Lead (Pb+2) ABC transporter
   ATP [cytosol] + H2O [cytosol] + Lead [cytosol] -> ADP [cytosol] + H+ [cytosol] + Lead [extracellular space] + phosphate [cytosol]
   Genes: ERR1022291.contigs.RAST.CDS.2878 or ERR1022291.contigs.RAST.CDS.2781 or ERR1022291.contigs.RAST.CDS.88 or ERR1022291.contigs.RAST.CDS.333 or ERR1022291.contigs.RAST.CDS.332

101. L-phenylalanine reversible transport via proton symport
   H+ [extracellular space] + L-phenylalanine [extracellular space] <-> H+ [cytosol] + L-phenylalanine [cytosol]

102. phosphate transport via ABC system, EC 3.6.3.27
   ATP [cytosol] + H2O [cytosol] + phosphate [extracellular space] -> ADP [cytosol] + H+ [cytosol] + 2 phosphate [cytosol]
   Genes: ERR1022291.contigs.RAST.CDS.616 and ERR1022291.contigs.RAST.CDS.614 and ERR1022291.contigs.RAST.CDS.617 and ERR1022291.contigs.RAST.CDS.615

103. PIt7ir
   3 Sodium [extracellular space] + phosphate [extracellular space] -> 3 Sodium [cytosol] + phosphate [cytosol]
   Genes: ERR1022291.contigs.RAST.CDS.854 or ERR1022291.contigs.RAST.CDS.1609

104. Pantothenate transport via ECF transporter
   ATP [cytosol] + H2O [cytosol] + (R)-Pantothenate [extracellular space] -> ADP [cytosol] + H+ [cytosol] + phosphate [cytosol] + (R)-Pantothenate [cytosol]

105. proline transporter
   Sodium [extracellular space] + L-proline [extracellular space] <-> Sodium [cytosol] + L-proline [cytosol]
   Genes: ERR1022291.contigs.RAST.CDS.3144

106. Putrescine-ABC transport, EC 3.6.3.31
   ATP [cytosol] + H2O [cytosol] + Putrescine [extracellular space] -> ADP [cytosol] + H+ [cytosol] + phosphate [cytosol] + Putrescine [cytosol]
   Genes: unknown genes and ERR1022291.contigs.RAST.CDS.2283 and unknown gene and ERR1022291.contigs.RAST.CDS.2282 and ERR1022291.contigs.RAST.CDS.2281 and unknown gene

107. Pyridoxamine transport via ECF transporter
   ATP [cytosol] + H2O [cytosol] + Pyridoxamine [extracellular space] -> ADP [cytosol] + H+ [cytosol] + phosphate [cytosol] + Pyridoxamine [cytosol]

108. Pyridoxine transport via ECF transporter
   ATP [cytosol] + H2O [cytosol] + Pyridoxine [extracellular space] -> ADP [cytosol] + H+ [cytosol] + phosphate [cytosol] + Pyridoxine [cytosol]

109. riboflavin transport in via proton symport reversible
   H+ [extracellular space] + Riboflavin [extracellular space] <-> H+ [cytosol] + Riboflavin [cytosol]
   Genes: ERR1022291.contigs.RAST.CDS.663

110. salicin transport via PEP:Pyr PTS
   Phosphoenolpyruvate [cytosol] + Salicin [extracellular space] -> Pyruvate [cytosol] + Salicin 6-phosphate [cytosol]
   Genes: (ERR1022291.contigs.RAST.CDS.1503 or ERR1022291.contigs.RAST.CDS.586) and (ERR1022291.contigs.RAST.CDS.950 or ERR1022291.contigs.RAST.CDS.1843 or ERR1022291.contigs.RAST.CDS.1840) and (ERR1022291.contigs.RAST.CDS.950 or ERR1022291.contigs.RAST.CDS.1843 or ERR1022291.contigs.RAST.CDS.1840) and (ERR1022291.contigs.RAST.CDS.950 or ERR1022291.contigs.RAST.CDS.1843 or ERR1022291.contigs.RAST.CDS.1840) and ERR1022291.contigs.RAST.CDS.1503

111. D sorbitol transport via PEPPyr PTS
   Phosphoenolpyruvate [cytosol] + D-glucitol [extracellular space] -> Pyruvate [cytosol] + D-Sorbitol 6-phosphate [cytosol]
   Genes: unknown gene and (ERR1022291.contigs.RAST.CDS.1503 or ERR1022291.contigs.RAST.CDS.586) and ERR1022291.contigs.RAST.CDS.1503 and unknown genes

112. L-serine reversible transport via proton symport
   H+ [extracellular space] + L-serine [extracellular space] <-> H+ [cytosol] + L-serine [cytosol]

113. sulfate transport in via proton symport
   H+ [extracellular space] + sulfate [extracellular space] <-> H+ [cytosol] + sulfate [cytosol]
   Genes: ERR1022291.contigs.RAST.CDS.32 or ERR1022291.contigs.RAST.CDS.2867

114. spermidine transport via ABC system, EC 3.6.3.31
   ATP [cytosol] + H2O [cytosol] + Spermidine [extracellular space] -> ADP [cytosol] + H+ [cytosol] + phosphate [cytosol] + Spermidine [cytosol]
   Genes: ERR1022291.contigs.RAST.CDS.2282 and unknown gene and ERR1022291.contigs.RAST.CDS.2283 and unknown genes and ERR1022291.contigs.RAST.CDS.2281

115. stachyose transport via ABC system (import)
   ATP [cytosol] + H2O [cytosol] + Stachyose [extracellular space] -> ADP [cytosol] + H+ [cytosol] + phosphate [cytosol] + Stachyose [cytosol]

116. succinate transport via proton symport
   H+ [extracellular space] + Succinate [extracellular space] <-> H+ [cytosol] + Succinate [cytosol]

117. sucrose transport via PEP:Pyr PTS, EC 2.7.1.69
   Phosphoenolpyruvate [cytosol] + Sucrose [extracellular space] -> Pyruvate [cytosol] + Sucrose 6-phosphate [cytosol]
   Genes: (ERR1022291.contigs.RAST.CDS.241 or ERR1022291.contigs.RAST.CDS.1387) and (ERR1022291.contigs.RAST.CDS.1503 or ERR1022291.contigs.RAST.CDS.586) and ERR1022291.contigs.RAST.CDS.1503 and (ERR1022291.contigs.RAST.CDS.241 or ERR1022291.contigs.RAST.CDS.1387)

118. Thiamine Transport in via Proton Antiport
   H+ [cytosol] + Thiamin [extracellular space] <-> H+ [extracellular space] + Thiamin [cytosol]
   Genes: ERR1022291.contigs.RAST.CDS.2596 or ERR1022291.contigs.RAST.CDS.3063

119. L-threonine reversible transport via proton symport
   H+ [extracellular space] + L-threonine [extracellular space] <-> H+ [cytosol] + L-threonine [cytosol]

120. trehalose transport via PEP:Pyr PTS, EC 2.7.1.69
   Phosphoenolpyruvate [cytosol] + Trehalose [extracellular space] -> Pyruvate [cytosol] + alpha,alpha-Trehalose 6-phosphate [cytosol]
   Genes: ERR1022291.contigs.RAST.CDS.1503 and (ERR1022291.contigs.RAST.CDS.586 or ERR1022291.contigs.RAST.CDS.1503) and unknown genes

121. L-tryptophan reversible transport via proton symport
   H+ [extracellular space] + L-tryptophan [extracellular space] <-> H+ [cytosol] + L-tryptophan [cytosol]

122. Tetradecanoate transport via proton symport
   H+ [extracellular space] + tetradecanoate (n-C14:0) [extracellular space] -> H+ [cytosol] + tetradecanoate (n-C14:0) [cytosol]

123. L-tyrosine reversible transport via proton symport
   H+ [extracellular space] + L-tyrosine [extracellular space] <-> H+ [cytosol] + L-tyrosine [cytosol]

124. uracil transport in via proton symport
   H+ [extracellular space] + uracil [extracellular space] -> H+ [cytosol] + uracil [cytosol]
   Genes: ERR1022291.contigs.RAST.CDS.2596 or ERR1022291.contigs.RAST.CDS.3063

125. L-valine transport via ABC system
   ATP [cytosol] + H2O [cytosol] + L-valine [extracellular space] -> ADP [cytosol] + H+ [cytosol] + phosphate [cytosol] + L-valine [cytosol]
   Genes: ERR1022291.contigs.RAST.CDS.168 or ERR1022291.contigs.RAST.CDS.173 or ERR1022291.contigs.RAST.CDS.170 or ERR1022291.contigs.RAST.CDS.169 or ERR1022291.contigs.RAST.CDS.171

126. xanthine transport in via proton symport
   H+ [extracellular space] + Xanthine [extracellular space] -> H+ [cytosol] + Xanthine [cytosol]
   Genes: ERR1022291.contigs.RAST.CDS.1436

127. D-xylose transport via ABC system
   ATP [cytosol] + H2O [cytosol] + aldehydo-D-xylose [extracellular space] -> ADP [cytosol] + H+ [cytosol] + phosphate [cytosol] + aldehydo-D-xylose [cytosol]

128. D-Xylose Reversible Transport
   aldehydo-D-xylose [extracellular space] <-> aldehydo-D-xylose [cytosol]
   Genes: ERR1022291.contigs.RAST.CDS.281 or ERR1022291.contigs.RAST.CDS.2673 or ERR1022291.contigs.RAST.CDS.2409

129. zinc transport via ABC system, EC 3.6.3.5
   ATP [cytosol] + H2O [cytosol] + Zinc [extracellular space] -> ADP [cytosol] + H+ [cytosol] + phosphate [cytosol] + Zinc [cytosol]
   Genes: ERR1022291.contigs.RAST.CDS.1127 and ERR1022291.contigs.RAST.CDS.1126 and ERR1022291.contigs.RAST.CDS.1125

130. Major Facilitator (Mfs) Tcdb:2.A.18.6.3
   L-glutamate [extracellular space] + Sodium [extracellular space] -> L-glutamate [cytosol] + Sodium [cytosol]
   Genes: ERR1022291.contigs.RAST.CDS.730 or ERR1022291.contigs.RAST.CDS.2253

131. Y+Lat2 Utilized Transport
   L-arginine [extracellular space] + Ornithine [cytosol] <-> L-arginine [cytosol] + Ornithine [extracellular space]
   Genes: ERR1022291.contigs.RAST.CDS.206

132. Major Facilitator(MFS) TCDB:2.A.1.14.6
   Chloride [extracellular space] <-> Chloride [cytosol]
   Genes: ERR1022291.contigs.RAST.CDS.3228 or ERR1022291.contigs.RAST.CDS.1423

133. Copper transport via ABC system, EC 3.6.3.4
   ATP [cytosol] + Cu2+ [extracellular space] + H2O [cytosol] -> ADP [cytosol] + Cu2+ [cytosol] + H+ [cytosol] + phosphate [cytosol]
   Genes: ERR1022291.contigs.RAST.CDS.2878 or ERR1022291.contigs.RAST.CDS.2781 or ERR1022291.contigs.RAST.CDS.88 or ERR1022291.contigs.RAST.CDS.333 or ERR1022291.contigs.RAST.CDS.332

134. Copper export via ATPase, EC 3.6.3, 3.6.3.4
   ATP [cytosol] + Cu2+ [cytosol] + H2O [cytosol] -> ADP [cytosol] + Cu2+ [extracellular space] + H+ [cytosol] + phosphate [cytosol]
   Genes: ERR1022291.contigs.RAST.CDS.332 or ERR1022291.contigs.RAST.CDS.2781 or ERR1022291.contigs.RAST.CDS.2878 or ERR1022291.contigs.RAST.CDS.333 or ERR1022291.contigs.RAST.CDS.88

135. potassium transport via uniport reversible (facilitated diffusion)
   potassium [extracellular space] <-> potassium [cytosol]

136. potassium proton antiporter irreversible
   H+ [extracellular space] + potassium [cytosol] -> H+ [cytosol] + potassium [extracellular space]
   Genes: ERR1022291.contigs.RAST.CDS.2289 or ERR1022291.contigs.RAST.CDS.2939 or (ERR1022291.contigs.RAST.CDS.2940 or ERR1022291.contigs.RAST.CDS.2290)

137. magnesium transport via ABC system, EC 3.6.3.2
   ATP [cytosol] + H2O [cytosol] + magnesium [extracellular space] -> ADP [cytosol] + H+ [cytosol] + magnesium [cytosol] + phosphate [cytosol]

138. magnesium transport in/out via permease (no H+)
   magnesium [cytosol] <-> magnesium [extracellular space]
   Genes: ERR1022291.contigs.RAST.CDS.1057

139. D-ribose transport out via ABC system
   ATP [cytosol] + H2O [cytosol] + D-ribose [cytosol] -> ADP [cytosol] + H+ [cytosol] + phosphate [cytosol] + D-ribose [extracellular space]
   Genes: unknown genes and ERR1022291.contigs.RAST.CDS.1394 and unknown gene

140. D-ribose transport via ABC system, EC 3.6.3.17
   ATP [cytosol] + H2O [cytosol] + D-ribose [extracellular space] -> ADP [cytosol] + H+ [cytosol] + phosphate [cytosol] + D-ribose [cytosol]
   Genes: unknown gene and ERR1022291.contigs.RAST.CDS.1394 and unknown genes

Genes: ERR1022291.contigs.RAST.CDS.1503, ERR1022291.contigs.RAST.CDS.586, ERR1022291.contigs.RAST.CDS.1443, ERR1022291.contigs.RAST.CDS.962, ERR1022291.contigs.RAST.CDS.961, ERR1022291.contigs.RAST.CDS.963, ERR1022291.contigs.RAST.CDS.3089, ERR1022291.contigs.RAST.CDS.2079, ERR1022291.contigs.RAST.CDS.2081, ERR1022291.contigs.RAST.CDS.2082, ERR1022291.contigs.RAST.CDS.2483, ERR1022291.contigs.RAST.CDS.2768, ERR1022291.contigs.RAST.CDS.1348, ERR1022291.contigs.RAST.CDS.2596, ERR1022291.contigs.RAST.CDS.3063, ERR1022291.contigs.RAST.CDS.950, ERR1022291.contigs.RAST.CDS.1843, ERR1022291.contigs.RAST.CDS.1840, ERR1022291.contigs.RAST.CDS.143, ERR1022291.contigs.RAST.CDS.645, ERR1022291.contigs.RAST.CDS.1042, ERR1022291.contigs.RAST.CDS.1041, ERR1022291.contigs.RAST.CDS.142, ERR1022291.contigs.RAST.CDS.2635, ERR1022291.contigs.RAST.CDS.2636, ERR1022291.contigs.RAST.CDS.141, ERR1022291.contigs.RAST.CDS.1040, ERR1022291.contigs.RAST.CDS.1379, ERR1022291.contigs.RAST.CDS.319, ERR1022291.contigs.RAST.CDS.668, ERR1022291.contigs.RAST.CDS.88, ERR1022291.contigs.RAST.CDS.2878, ERR1022291.contigs.RAST.CDS.2781, ERR1022291.contigs.RAST.CDS.333, ERR1022291.contigs.RAST.CDS.332, ERR1022291.contigs.RAST.CDS.953, ERR1022291.contigs.RAST.CDS.954, ERR1022291.contigs.RAST.CDS.2843, ERR1022291.contigs.RAST.CDS.955, ERR1022291.contigs.RAST.CDS.1057, ERR1022291.contigs.RAST.CDS.967, ERR1022291.contigs.RAST.CDS.1394, ERR1022291.contigs.RAST.CDS.1625, ERR1022291.contigs.RAST.CDS.2884, ERR1022291.contigs.RAST.CDS.1612, ERR1022291.contigs.RAST.CDS.2905, ERR1022291.contigs.RAST.CDS.836, ERR1022291.contigs.RAST.CDS.2663, ERR1022291.contigs.RAST.CDS.730, ERR1022291.contigs.RAST.CDS.2253, ERR1022291.contigs.RAST.CDS.168, ERR1022291.contigs.RAST.CDS.173, ERR1022291.contigs.RAST.CDS.170, ERR1022291.contigs.RAST.CDS.169, ERR1022291.contigs.RAST.CDS.171, ERR1022291.contigs.RAST.CDS.2289, ERR1022291.contigs.RAST.CDS.2939, ERR1022291.contigs.RAST.CDS.2940, ERR1022291.contigs.RAST.CDS.2290, ERR1022291.contigs.RAST.CDS.1668, ERR1022291.contigs.RAST.CDS.2584, ERR1022291.contigs.RAST.CDS.2086, ERR1022291.contigs.RAST.CDS.2085, ERR1022291.contigs.RAST.CDS.1836, ERR1022291.contigs.RAST.CDS.1665, ERR1022291.contigs.RAST.CDS.2139, ERR1022291.contigs.RAST.CDS.616, ERR1022291.contigs.RAST.CDS.614, ERR1022291.contigs.RAST.CDS.617, ERR1022291.contigs.RAST.CDS.615, ERR1022291.contigs.RAST.CDS.854, ERR1022291.contigs.RAST.CDS.1609, ERR1022291.contigs.RAST.CDS.3144, ERR1022291.contigs.RAST.CDS.2283, ERR1022291.contigs.RAST.CDS.2282, ERR1022291.contigs.RAST.CDS.2281, ERR1022291.contigs.RAST.CDS.663, ERR1022291.contigs.RAST.CDS.32, ERR1022291.contigs.RAST.CDS.2867, ERR1022291.contigs.RAST.CDS.241, ERR1022291.contigs.RAST.CDS.1387, ERR1022291.contigs.RAST.CDS.1436, ERR1022291.contigs.RAST.CDS.281, ERR1022291.contigs.RAST.CDS.2673, ERR1022291.contigs.RAST.CDS.2409, ERR1022291.contigs.RAST.CDS.1127, ERR1022291.contigs.RAST.CDS.1126, ERR1022291.contigs.RAST.CDS.1125, ERR1022291.contigs.RAST.CDS.206, ERR1022291.contigs.RAST.CDS.3228, ERR1022291.contigs.RAST.CDS.1423

Subsystem: Transport, extracellular